One subsystem of v4.1.2 (Halion1/dFBA-Y.lipo), a genome-scale metabolic model of Yarrowia lipolytica: 5 reactions and 4 genes.

- ATP => 3',5'-cyclic AMP + diphosphate in the cytoplasm. adenylate cyclase (EC 4.6.1.1), encoded by YALI0B18759g. Reaction included due to orthology with S. cerevisiae gene, added by getModelFromHomology
- D-fructose [extracellular] + H+ [extracellular] => D-fructose [cytoplasm] + H+ [cytoplasm]. D-fructose transport, encoded by YALI0F19184g. Reaction included due to orthology and bidirectional BLAST with S. cerevisiae gene, added by getModelFromHomology
- D-galactose [extracellular] + H+ [extracellular] => D-galactose [cytoplasm] + H+ [cytoplasm]. D-galactose transport, encoded by YALI0F19184g. Reaction included due to orthology and bidirectional BLAST with S. cerevisiae gene, added by getModelFromHomology
- D-mannose [extracellular] + H+ [extracellular] => D-mannose [cytoplasm] + H+ [cytoplasm]. D-mannose transport, encoded by YALI0F19184g. Reaction included due to orthology and bidirectional BLAST with S. cerevisiae gene, added by getModelFromHomology
- D-glucose [extracellular] => D-glucose [cytoplasm]. glucose transport, encoded by YALI0A14212g or YALI0B00396g or YALI0F19184g. PMID 10618490.

Subsystem: Meiosis - yeast